Transport, Outer Membrane Porin in an organism or community that the file does not name (part 1 of 2)
Subsystem of SRR9220704.asm1 (Gibbons-Lab/2021_microbiome_course_data), a genome-scale metabolic model of an organism or community that the file does not name. It holds 282 reactions and 12 genes.
The model file names no subsystems; reactions are grouped by the subsystem or pathway that their identifiers have in BiGG, VMH, KEGG or MetaCyc, so a group may be only a fragment of its pathway.

1. (R)-Propane-1,2-diol transport via diffusion (extracellular to periplasm) (12PPDRtex)
   (R)-Propane-1,2-diol [extracellular space] ⇌ (R)-Propane-1,2-diol [periplasm]
   Genes: k141_117_25 or k141_17_21 or k141_218_1 or k141_261_20

2. (S)-Propane-1,2-diol transport via diffusion (extracellular to periplasm) (12PPDStex)
   (S)-Propane-1,2-diol [extracellular space] ⇌ (S)-Propane-1,2-diol [periplasm]
   Genes: k141_117_25 or k141_17_21 or k141_218_1 or k141_261_20

3. 23cAMP transport via diffusion (extracellular to periplasm) (23CAMPtex)
   2',3'-Cyclic AMP [extracellular space] ⇌ 2',3'-Cyclic AMP [periplasm]
   Genes: k141_117_25 or k141_140_68 or k141_17_21 or k141_218_1 or k141_261_20

4. 23cCMP transport via diffusion (extracellular to periplasm) (23CCMPtex)
   2',3'-Cyclic CMP [extracellular space] ⇌ 2',3'-Cyclic CMP [periplasm]
   Genes: k141_117_25 or k141_140_68 or k141_17_21 or k141_218_1 or k141_261_20

5. 23cGMP transport via diffusion (extracellular to periplasm) (23CGMPtex)
   2',3'-Cyclic GMP [extracellular space] ⇌ 2',3'-Cyclic GMP [periplasm]
   Genes: k141_117_25 or k141_140_68 or k141_17_21 or k141_218_1 or k141_261_20

6. 23cUMP transport via diffusion (extracellular to periplasm) (23CUMPtex)
   2',3'-Cyclic UMP [extracellular space] ⇌ 2',3'-Cyclic UMP [periplasm]
   Genes: k141_117_25 or k141_140_68 or k141_17_21 or k141_218_1 or k141_261_20

7. 2,3-diaminopropionate transport via diffusion (23DAPPAtex)
   2,3-diaminopropionate [extracellular space] ⇌ 2,3-diaminopropionate [periplasm]
   Genes: k141_117_25 or k141_140_68 or k141_17_21 or k141_218_1 or k141_261_20

8. Meso-2,6-Diaminoheptanedioate transport via diffusion (extracellular to periplasm) (26DAHtex)
   Meso-2,6-Diaminoheptanedioate [extracellular space] ⇌ Meso-2,6-Diaminoheptanedioate [periplasm]
   Genes: k141_117_25 or k141_140_68 or k141_17_21 or k141_218_1 or k141_261_20

9. D Glycerate 2 phosphate transport via diffusion extracellular to periplasm (2PGtex)
   D-Glycerate 2-phosphate [extracellular space] ⇌ D-Glycerate 2-phosphate [periplasm]
   Genes: k141_117_25 or k141_17_21 or k141_218_1 or k141_261_20

10. Dihydroxyphenylacetaldehyde transport via diffusion (extracellular to periplasm) (34dhpactex)
   3,4-Dihydroxyphenylacetaldehyde [extracellular space] ⇌ 3,4-Dihydroxyphenylacetaldehyde [periplasm]
   Genes: k141_117_25 or k141_140_68 or k141_17_21 or k141_218_1 or k141_261_20

11. 3AMP transport via diffusion (extracellular to periplasm) (3AMPtex)
   3 AMP [extracellular space] ⇌ 3 AMP [periplasm]
   Genes: k141_117_25 or k141_140_68 or k141_17_21 or k141_218_1 or k141_261_20

12. 3CMP transport via diffusion (extracellular to periplasm) (3CMPtex)
   3 CMP [extracellular space] ⇌ 3 CMP [periplasm]
   Genes: k141_117_25 or k141_140_68 or k141_17_21 or k141_218_1 or k141_261_20

13. 3GMP transport via diffusion (extracellular to periplasm) (3GMPtex)
   Guanosine 3 phosphate [extracellular space] ⇌ Guanosine 3 phosphate [periplasm]
   Genes: k141_117_25 or k141_140_68 or k141_17_21 or k141_218_1 or k141_261_20

14. LalaDgluMdap (tripeptide) transport via diffusion (extracellular to periplasm) (3PEPTtex)
   L-alanine-D-glutamate-meso-2,6-diaminoheptanedioate [extracellular space] ⇌ L-alanine-D-glutamate-meso-2,6-diaminoheptanedioate [periplasm]
   Genes: k141_117_25 or k141_140_68 or k141_17_21 or k141_218_1 or k141_261_20

15. 3 Phospho D glycerate transport via diffusion extracellular to periplasm (3PGtex)
   3-Phospho-D-glycerate [extracellular space] ⇌ 3-Phospho-D-glycerate [periplasm]
   Genes: k141_117_25 or k141_17_21 or k141_218_1 or k141_261_20

16. 3UMP transport via diffusion (extracellular to periplasm) (3UMPtex)
   3 UMP [extracellular space] ⇌ 3 UMP [periplasm]
   Genes: k141_117_25 or k141_140_68 or k141_17_21 or k141_218_1 or k141_261_20

17. 3 hydroxyphenylacetic acid transport via diffusion extracellular to periplasm (3hoxpactex)
   3 Hydroxyphenylacetic acid C8H8O3 [extracellular space] ⇌ 3 Hydroxyphenylacetic acid C8H8O3 [periplasm]
   Genes: k141_117_25 or k141_17_21 or k141_218_1 or k141_261_20

18. 4-hydroxyphenylacetaldehyde transport via diffusion (extracellular to periplasm) (4HOXPACDtex)
   4-Hydroxyphenylacetaldehyde [extracellular space] ⇌ 4-Hydroxyphenylacetaldehyde [periplasm]
   Genes: k141_117_25 or k141_140_68 or k141_17_21 or k141_218_1 or k141_261_20

19. LalaDgluMdapDala (pentapeptide) transport via diffusion (extracellular to periplasm) (4PEPTtex)
   L-alanine-D-glutamate-meso-2,6-diaminoheptanedioate-D-alanine [extracellular space] ⇌ L-alanine-D-glutamate-meso-2,6-diaminoheptanedioate-D-alanine [periplasm]
   Genes: k141_117_25 or k141_140_68 or k141_17_21 or k141_218_1 or k141_261_20

20. 4 hydroxyphenylacetate transport via diffusion extracellular to periplasm (4hoxpactex)
   4 Hydroxyphenylacetic acid C8H8O3 [extracellular space] ⇌ 4 Hydroxyphenylacetic acid C8H8O3 [periplasm]
   Genes: k141_117_25 or k141_17_21 or k141_218_1 or k141_261_20

21. 5-Dehydro-D-gluconate transport via diffusion (extracellular to periplasm) (5DGLCNtex)
   5-Dehydro-D-gluconate [extracellular space] ⇌ 5-Dehydro-D-gluconate [periplasm]
   Genes: k141_117_25 or k141_140_68 or k141_17_21 or k141_218_1 or k141_261_20

22. 5-Methylthio-D-ribose transport via proton diffusion (extracellular to periplasm) (5MTRtex)
   5-Methylthio-D-ribose [extracellular space] ⇌ 5-Methylthio-D-ribose [periplasm]
   Genes: k141_117_25 or k141_17_21 or k141_218_1 or k141_261_20

23. 4-aminobutyrate transport via diffusion (extracellular to periplasm) (ABUTtex)
   4-Aminobutanoate [extracellular space] ⇌ 4-Aminobutanoate [periplasm]
   Genes: k141_117_25 or k141_140_68 or k141_17_21 or k141_218_1 or k141_261_20

24. Acetoacetate transport via diffusion (extracellular to periplasm) (ACACtex)
   Acetoacetate [extracellular space] ⇌ Acetoacetate [periplasm]
   Genes: k141_117_25 or k141_17_21 or k141_218_1 or k141_261_20

25. Acetaldehyde transport via diffusion (extracellular to periplasm) (ACALDtex)
   Acetaldehyde [extracellular space] ⇌ Acetaldehyde [periplasm]
   Genes: k141_117_25 or k141_140_68 or k141_17_21 or k141_218_1 or k141_261_20

26. N-acetyl-D-galactosamine 1-phosphate transport via diffusion (extracellular to periplasm) (ACGAL1Ptex)
   N-Acetyl-D-galactosamine 1-phosphate [extracellular space] ⇌ N-Acetyl-D-galactosamine 1-phosphate [periplasm]
   Genes: k141_117_25 or k141_140_68 or k141_17_21 or k141_218_1 or k141_261_20

27. N-acetyl-D-galactosamine transport via diffusion (extracellular to periplasm) (ACGALtex)
   N-Acetyl-D-galactosamine [extracellular space] ⇌ N-Acetyl-D-galactosamine [periplasm]
   Genes: k141_117_25 or k141_140_68 or k141_17_21 or k141_218_1 or k141_261_20

28. N-acetyl-D-glucosamine 1-phosphate transport via diffusion (extracellular to periplasm) (ACGAM1Ptex)
   N-Acetyl-D-glucosamine 1-phosphate [extracellular space] ⇌ N-Acetyl-D-glucosamine 1-phosphate [periplasm]
   Genes: k141_117_25 or k141_140_68 or k141_17_21 or k141_218_1 or k141_261_20

29. N-Acetyl-D-glucosamine transport via diffusion (extracellular to periplasm) (ACGAtex)
   N-Acetyl-D-glucosamine [extracellular space] ⇌ N-Acetyl-D-glucosamine [periplasm]
   Genes: k141_117_25 or k141_140_68 or k141_17_21 or k141_218_1 or k141_261_20

30. N-acetyl-D-mannosamine transport via diffusion (extracellular to periplasm) (ACMANAtex)
   N-Acetyl-D-mannosamine [extracellular space] ⇌ N-Acetyl-D-mannosamine [periplasm]
   Genes: k141_117_25 or k141_140_68 or k141_17_21 or k141_218_1 or k141_261_20

31. N-acetylmuramate transport via diffusion (extracellular to periplasm) (ACMUMtex)
   N-Acetylmuramate [extracellular space] → N-Acetylmuramate [periplasm]
   Genes: k141_117_25 or k141_140_68 or k141_17_21 or k141_218_1 or k141_261_20

32. Cisaconitat transport via diffusion extracellular to periplasm (ACONCtex)
   Cis-Aconitate [extracellular space] ⇌ Cis-Aconitate [periplasm]
   Genes: k141_117_25 or k141_17_21 or k141_218_1 or k141_261_20

33. O-Acetyl-L-serine transport via diffusion (extracellular to periplasm) (ACSERtex)
   O-Acetyl-L-serine [extracellular space] ⇌ O-Acetyl-L-serine [periplasm]
   Genes: k141_117_25 or k141_140_68 or k141_17_21 or k141_218_1 or k141_261_20

34. Acetate transport via diffusion (extracellular to periplasm) (ACtex)
   Acetate [extracellular space] ⇌ Acetate [periplasm]
   Genes: k141_117_25 or k141_140_68 or k141_17_21 or k141_218_1 or k141_261_20

35. Adenine transport via diffusion (extracellular to periplasm) (ADEtex)
   Adenine [extracellular space] ⇌ Adenine [periplasm]
   Genes: k141_117_25 or k141_140_68 or k141_17_21 or k141_218_1 or k141_261_20

36. AEP transport via diffusion extracellular to periplasm (AEPtex)
   2-Aminoethylphosphonate [extracellular space] ⇌ 2-Aminoethylphosphonate [periplasm]
   Genes: k141_117_25 or k141_17_21 or k141_218_1 or k141_261_20

37. Agmatine transport via diffusion (extracellular to periplasm) (AGMtex)
   Agmatine [extracellular space] ⇌ Agmatine [periplasm]
   Genes: k141_117_25 or k141_140_68 or k141_17_21 or k141_218_1 or k141_261_20

38. Aminoimidazole riboside transport via diffusion extracellular to periplasm (AIRStex)
   Aminoimidazole-riboside [extracellular space] ⇌ Aminoimidazole-riboside [periplasm]
   Genes: k141_117_25 or k141_17_21 or k141_218_1 or k141_261_20

39. Alpha-ketoglutarate transport via diffusion (extracellular to periplasm) (AKGtex)
   2-Oxoglutarate [extracellular space] ⇌ 2-Oxoglutarate [periplasm]
   Genes: k141_117_25 or k141_140_68 or k141_17_21 or k141_218_1 or k141_261_20

40. D-alanyl-D-alanine (DalaDala) transport via diffusion (extracellular to periplasm) (ALAALAtex)
   D-Alanyl-D-alanine [extracellular space] ⇌ D-Alanyl-D-alanine [periplasm]
   Genes: k141_117_25 or k141_140_68 or k141_17_21 or k141_218_1 or k141_261_20

41. L-alanine transport via diffusion (extracellular to periplasm) (ALAtex)
   L-Alanine [extracellular space] ⇌ L-Alanine [periplasm]
   Genes: k141_117_25 or k141_140_68 or k141_17_21 or k141_218_1 or k141_261_20

42. Allantoin transport via diffusion (extracellular to periplasm) (ALLTNtex)
   Allantoin [extracellular space] ⇌ Allantoin [periplasm]
   Genes: k141_117_25 or k141_17_21 or k141_218_1 or k141_261_20

43. Allose transport via diffusion (extracellular to periplasm) (ALLtex)
   D-Allose [extracellular space] ⇌ D-Allose [periplasm]
   Genes: k141_117_25 or k141_140_68 or k141_17_21 or k141_218_1 or k141_261_20

44. AMP transport via diffusion (extracellular to periplasm) (AMPtex)
   AMP [extracellular space] ⇌ AMP [periplasm]
   Genes: k141_117_25 or k141_140_68 or k141_17_21 or k141_218_1 or k141_261_20

45. GlcNAc-anhMurNAc transport via diffusion (extracellular to periplasm) (ANHGMtex)
   N-Acetyl-D-glucosamine(anhydrous)N-Acetylmuramic acid [extracellular space] ⇌ N-Acetyl-D-glucosamine(anhydrous)N-Acetylmuramic acid [periplasm]
   Genes: k141_117_25 or k141_140_68 or k141_17_21 or k141_218_1 or k141_261_20

46. Arbutin transport via diffusion (extracellular to periplasm) (ARBTtex)
   Arbutin [extracellular space] → Arbutin [periplasm]
   Genes: k141_117_25 or k141_17_21 or k141_218_1 or k141_261_20

47. L-arabinose transport via diffusion (extracellular to periplasm) (ARBtex)
   L-Arabinose [extracellular space] ⇌ L-Arabinose [periplasm]
   Genes: k141_117_25 or k141_140_68 or k141_17_21 or k141_218_1 or k141_261_20

48. L-arginine transport via diffusion (extracellular to periplasm) (ARGtex)
   L-Arginine [extracellular space] ⇌ L-Arginine [periplasm]
   Genes: k141_117_25 or k141_140_68 or k141_17_21 or k141_218_1 or k141_261_20

49. L-ascorbate transport via diffusion (extracellular to periplasm) (ASCBtex)
   L-Ascorbate [extracellular space] ⇌ L-Ascorbate [periplasm]
   Genes: k141_117_25 or k141_140_68 or k141_17_21 or k141_218_1 or k141_261_20

50. L-asparagine transport via diffusion (extracellular to periplasm) (ASNtex)
   L-Asparagine [extracellular space] ⇌ L-Asparagine [periplasm]
   Genes: k141_117_25 or k141_140_68 or k141_17_21 or k141_218_1 or k141_261_20

51. Arsenite transport via diffusion (extracellular to periplasm) (ASO3tex)
   Arsenite [extracellular space] ⇌ Arsenite [periplasm]
   Genes: k141_117_25 or k141_140_68 or k141_17_21 or k141_218_1 or k141_261_20

52. L-aspartate transport via diffusion (extracellular to periplasm) (ASPtex)
   L-Aspartate [extracellular space] ⇌ L-Aspartate [periplasm]
   Genes: k141_117_25 or k141_140_68 or k141_17_21 or k141_218_1 or k141_261_20

53. Beta-alanine transport via diffusion (extracellular to periplasm) (BALAtex)
   Beta-Alanine [extracellular space] ⇌ Beta-Alanine [periplasm]
   Genes: k141_117_25 or k141_140_68 or k141_17_21 or k141_218_1 or k141_261_20

54. Butanesulfonate transport via diffusion (extracellular to periplasm) (BUTSO3tex)
   Butanesulfonate [extracellular space] ⇌ Butanesulfonate [periplasm]
   Genes: k141_117_25 or k141_140_68 or k141_17_21 or k141_218_1 or k141_261_20

55. Butyrate transport via diffusion (extracellular to periplasm) (BUTtex)
   Butyrate (n-C4:0) [extracellular space] ⇌ Butyrate (n-C4:0) [periplasm]
   Genes: k141_117_25 or k141_140_68 or k141_17_21 or k141_218_1 or k141_261_20

56. Calcium (Ca+2) transport via diffusion (extracellular to periplasm) (CA2tex), EC 3.6.3.8
   Calcium [extracellular space] ⇌ Calcium [periplasm]
   Genes: k141_117_25 or k141_140_68 or k141_17_21 or k141_218_1 or k141_261_20

57. Cadmium (Cd+2) transport via diffusion (extracellular to periplasm) (CD2tex)
   Cadmium [extracellular space] ⇌ Cadmium [periplasm]
   Genes: k141_117_25 or k141_140_68 or k141_17_21 or k141_218_1 or k141_261_20

58. L-Cysteinylglycine transport via diffusion (extracellular to periplasm) (CGLYtex)
   Cys Gly [extracellular space] ⇌ Cys Gly [periplasm]
   Genes: k141_117_25 or k141_140_68 or k141_17_21 or k141_218_1 or k141_261_20

59. Choline transport via diffusion (extracellular to periplasm) (CHLtex)
   Choline [extracellular space] ⇌ Choline [periplasm]
   Genes: k141_117_25 or k141_140_68 or k141_17_21 or k141_218_1 or k141_261_20

60. Chitobiose transport via diffusion (extracellular to periplasm) (CHTBStex)
   N,N'-diacetylchitobiose [extracellular space] ⇌ N,N'-diacetylchitobiose [periplasm]
   Genes: k141_117_25 or k141_17_21 or k141_218_1 or k141_228_35 or k141_261_20

61. Citrate transport via diffusion (extracellular to periplasm) (CITtex)
   Citrate [extracellular space] ⇌ Citrate [periplasm]
   Genes: k141_117_25 or k141_17_21 or k141_218_1 or k141_261_20

62. Cellobiose transport transport via diffusion extracellular to periplasm (CLBtex)
   Cellobiose [extracellular space] ⇌ Cellobiose [periplasm]
   Genes: k141_117_25 or k141_17_21 or k141_218_1 or k141_261_20

63. Chloride (Cl-1) transport via diffusion (extracellular to periplasm) (CLtex)
   Chloride [extracellular space] ⇌ Chloride [periplasm]
   Genes: k141_117_25 or k141_140_68 or k141_17_21 or k141_218_1 or k141_261_20

64. CMP transport via diffusion (extracellular to periplasm) (CMPtex)
   CMP [extracellular space] ⇌ CMP [periplasm]
   Genes: k141_117_25 or k141_140_68 or k141_17_21 or k141_218_1 or k141_261_20

65. Chloramphenicol transport via diffusion (extracellular to periplasm) (CMtex)
   Chloramphenicol [extracellular space] ⇌ Chloramphenicol [periplasm]
   Genes: k141_117_25 or k141_17_21 or k141_218_1 or k141_261_20

66. CO2 transport via diffusion (extracellular to periplasm) (CO2tex)
   CO2 [extracellular space] ⇌ CO2 [periplasm]
   Genes: k141_117_25 or k141_140_68 or k141_17_21 or k141_218_1 or k141_261_20 (can also be spontaneous)

67. Cobalt (Co+2) transport via diffusion (extracellular to periplasm) (COBALT2tex)
   Co2+ [extracellular space] ⇌ Co2+ [periplasm]
   Genes: k141_117_25 or k141_140_68 or k141_17_21 or k141_218_1 or k141_261_20

68. L-carnitine transport via diffusion (extracellular to periplasm) (CRNtex)
   L-Carnitine [extracellular space] ⇌ L-Carnitine [periplasm]
   Genes: k141_117_25 or k141_140_68 or k141_17_21 or k141_218_1 or k141_261_20

69. Cytosine transport via diffusion (extracellular to periplasm) (CSNtex)
   Cytosine [extracellular space] ⇌ Cytosine [periplasm]
   Genes: k141_117_25 or k141_140_68 or k141_17_21 or k141_218_1 or k141_261_20

70. Copper (Cu+2) transport via diffusion (extracellular to periplasm) (CU2tex)
   Copper [extracellular space] ⇌ Copper [periplasm]
   Genes: k141_117_25 or k141_140_68 or k141_17_21 or k141_218_1 or k141_261_20

71. Copper (Cu+1) transport via diffusion (extracellular to periplasm) (CUtex)
   Cu+ [extracellular space] ⇌ Cu+ [periplasm]
   Genes: k141_117_25 or k141_140_68 or k141_17_21 or k141_218_1 or k141_261_20

72. Cyanide transport via diffusion (extracellular to periplasm) (CYANtex)
   Hydrogen cyanide [extracellular space] ⇌ Hydrogen cyanide [periplasm]
   Genes: k141_117_25 or k141_140_68 or k141_17_21 or k141_218_1 or k141_261_20

73. Cyanate transport via diffusion (extracellular to periplasm) (CYNTtex)
   Cyanate [extracellular space] ⇌ Cyanate [periplasm]
   Genes: k141_117_25 or k141_140_68 or k141_17_21 or k141_218_1 or k141_261_20

74. D-cysteine transport via diffusion (extracellular to periplasm) (CYSDtex)
   D-Cysteine [extracellular space] ⇌ D-Cysteine [periplasm]
   Genes: k141_117_25 or k141_140_68 or k141_17_21 or k141_218_1 or k141_261_20

75. L-cysteine transport via diffusion (extracellular to periplasm) (CYStex)
   L-Cysteine [extracellular space] ⇌ L-Cysteine [periplasm]
   Genes: k141_117_25 or k141_140_68 or k141_17_21 or k141_218_1 or k141_261_20

76. Cytidine transport via diffusion (extracellular to periplasm) (CYTDtex)
   Cytidine [extracellular space] ⇌ Cytidine [periplasm]
   Genes: k141_117_25 or k141_140_68 or k141_17_21 or k141_218_1 or k141_261_20

77. D-Alanine transport via diffusion (extracellular to periplasm) (DALAtex)
   D-Alanine [extracellular space] ⇌ D-Alanine [periplasm]
   Genes: k141_117_25 or k141_140_68 or k141_17_21 or k141_218_1 or k141_261_20

78. DAMP transport via diffusion (extracellular to periplasm) (DAMPtex)
   DAMP [extracellular space] ⇌ DAMP [periplasm]
   Genes: k141_117_25 or k141_140_68 or k141_17_21 or k141_218_1 or k141_261_20

79. 1,5-Diaminopentane transport via diffusion (extracellular to periplasm) (DAPtex)
   1,5-Diaminopentane [extracellular space] ⇌ 1,5-Diaminopentane [periplasm]
   Genes: k141_117_25 or k141_140_68 or k141_17_21 or k141_218_1 or k141_261_20

80. D-arabinose transport via diffusion (extracellular to periplasm) (DARBtex)
   D Arabinose [extracellular space] ⇌ D Arabinose [periplasm]
   Genes: k141_117_25 or k141_17_21 or k141_218_1 or k141_261_20

81. Decanoate transport via diffusion (extracellular to periplasm) (DCAtex)
   Decanoate (n-C10:0) [extracellular space] ⇌ Decanoate (n-C10:0) [periplasm]
   Genes: k141_117_25 or k141_140_68 or k141_17_21 or k141_218_1 or k141_261_20

82. DCMP transport via diffusion (extracellular to periplasm) (DCMPtex)
   DCMP [extracellular space] ⇌ DCMP [periplasm]
   Genes: k141_117_25 or k141_140_68 or k141_17_21 or k141_218_1 or k141_261_20

83. 2-dehydro-3-deoxy-D-gluconate transport via diffusion (extracellular to periplasm) (DDGLCNtex)
   2-Dehydro-3-deoxy-D-gluconate [extracellular space] ⇌ 2-Dehydro-3-deoxy-D-gluconate [periplasm]
   Genes: k141_117_25 or k141_140_68 or k141_17_21 or k141_218_1 or k141_261_20

84. DGMP transport via diffusion (extracellular to periplasm) (DGMPtex)
   DGMP [extracellular space] ⇌ DGMP [periplasm]
   Genes: k141_117_25 or k141_140_68 or k141_17_21 or k141_218_1 or k141_261_20

85. Deoxyguanosine transport via diffusion (extracellular to periplasm) (DGSNtex)
   Deoxyguanosine [extracellular space] ⇌ Deoxyguanosine [periplasm]
   Genes: k141_117_25 or k141_140_68 or k141_17_21 or k141_218_1 or k141_261_20

86. Dihydroxyacetone transport via diffusion (extracellular to periplasm) (DHAtex)
   Dihydroxyacetone [extracellular space] ⇌ Dihydroxyacetone [periplasm]
   Genes: k141_117_25 or k141_140_68 or k141_17_21 or k141_218_1 or k141_261_20

87. DIMP transport via diffusion (extracellular to periplasm) (DIMPtex)
   DIMP C10H12N4O7P [extracellular space] ⇌ DIMP C10H12N4O7P [periplasm]
   Genes: k141_117_25 or k141_140_68 or k141_17_21 or k141_218_1 or k141_261_20

88. Deoxyinosine transport via diffusion (extracellular to periplasm) (DINStex)
   Deoxyinosine [extracellular space] ⇌ Deoxyinosine [periplasm]
   Genes: k141_117_25 or k141_140_68 or k141_17_21 or k141_218_1 or k141_261_20

89. Dimethyl sulfoxide transport via diffusion (extracellular to periplasm) (DMSOtex)
   Dimethyl sulfoxide [extracellular space] ⇌ Dimethyl sulfoxide [periplasm]
   Genes: k141_117_25 or k141_140_68 or k141_17_21 or k141_218_1 or k141_261_20

90. Dimethyl sulfide transport via diffusion (extracellular to periplasm) (DMStex)
   Dimethyl sulfide [extracellular space] ⇌ Dimethyl sulfide [periplasm]
   Genes: k141_117_25 or k141_140_68 or k141_17_21 or k141_218_1 or k141_261_20

91. Dopamine transport via diffusion (extracellular to periplasm) (DOPAtex)
   Dopamine [extracellular space] ⇌ Dopamine [periplasm]
   Genes: k141_117_25 or k141_140_68 or k141_17_21 or k141_218_1 or k141_261_20

92. Doxorubicin transport via diffusion (extracellular to periplasm) (DOXRBCNtex)
   Doxorubicin [extracellular space] ⇌ Doxorubicin [periplasm]
   Genes: k141_117_25 or k141_17_21 or k141_218_1 or k141_261_20

93. Deoxyribose transport via diffusion extracellular to periplasm (DRIBtex)
   Deoxyribose [extracellular space] ⇌ Deoxyribose [periplasm]
   Genes: k141_117_25 or k141_17_21 or k141_218_1 or k141_261_20

94. D-serine transport via diffusion (extracellular to periplasm) (DSERtex)
   D-Serine [extracellular space] ⇌ D-Serine [periplasm]
   Genes: k141_117_25 or k141_140_68 or k141_17_21 or k141_218_1 or k141_261_20

95. DTMP transport via diffusion (extracellular to periplasm) (DTMPtex)
   DTMP [extracellular space] ⇌ DTMP [periplasm]
   Genes: k141_117_25 or k141_140_68 or k141_17_21 or k141_218_1 or k141_261_20

96. DUMP transport via diffusion (extracellular to periplasm) (DUMPtex)
   DUMP [extracellular space] ⇌ DUMP [periplasm]
   Genes: k141_117_25 or k141_140_68 or k141_17_21 or k141_218_1 or k141_261_20

97. D-lactate transport via diffusion (extracellular to periplasm) (D_LACtex)
   D-Lactate [extracellular space] ⇌ D-Lactate [periplasm]
   Genes: k141_117_25 or k141_140_68 or k141_17_21 or k141_218_1 or k141_261_20

98. Ethanolamine transport via diffusion (extracellular) (ETHAtex)
   Ethanolamine [extracellular space] ⇌ Ethanolamine [periplasm]
   Genes: k141_117_25 or k141_140_68 or k141_17_21 or k141_218_1 or k141_261_20

99. Ethanesulfonate transport via diffusion (extracellular to periplasm) (ETHSO3tex)
   Ethanesulfonate [extracellular space] ⇌ Ethanesulfonate [periplasm]
   Genes: k141_117_25 or k141_140_68 or k141_17_21 or k141_218_1 or k141_261_20

100. Ethanol transport via diffusion (extracellular to periplasm) (ETOHtex)
   Ethanol [extracellular space] ⇌ Ethanol [periplasm]
   Genes: k141_117_25 or k141_140_68 or k141_17_21 or k141_218_1 or k141_261_20

101. Fructose 6-phosphate transport via diffusion (extracellular to periplasm) (F6Ptex)
   D-Fructose 6-phosphate [extracellular space] ⇌ D-Fructose 6-phosphate [periplasm]
   Genes: k141_117_25 or k141_140_68 or k141_17_21 or k141_218_1 or k141_261_20

102. Formaldehyde transport via diffusion (extracellular to periplasm) (FALDtex)
   Formaldehyde [extracellular space] ⇌ Formaldehyde [periplasm]
   Genes: k141_117_25 or k141_140_68 or k141_17_21 or k141_218_1 or k141_261_20

103. Iron (II) transport via diffusion (extracellular to periplasm) (FE2tex)
   Fe2+ [extracellular space] ⇌ Fe2+ [periplasm]
   Genes: k141_117_25 or k141_140_68 or k141_17_21 or k141_180_68 or k141_218_1 or k141_261_20

104. Iron (III) transport via diffusion (extracellular to periplasm) (FE3tex)
   Iron (Fe3+) [extracellular space] ⇌ Iron (Fe3+) [periplasm]
   Genes: k141_117_25 or k141_140_68 or k141_17_21 or k141_218_1 or k141_261_20

105. Formamide transport via diffusion extracellular to periplasm (FOAMtex)
   Formamide [extracellular space] ⇌ Formamide [periplasm]
   Genes: k141_117_25 or k141_17_21 or k141_218_1 or k141_261_20

106. Formate transport via diffusion (extracellular to periplasm) (FORtex)
   Formate [extracellular space] ⇌ Formate [periplasm]
   Genes: k141_117_25 or k141_140_68 or k141_17_21 or k141_218_1 or k141_261_20

107. D-fructuronate transport via diffusion (extracellular) (FRUURtex)
   D-Fructuronate [extracellular space] ⇌ D-Fructuronate [periplasm]
   Genes: k141_117_25 or k141_140_68 or k141_17_21 or k141_218_1 or k141_261_20

108. D-fructose transport via diffusion (extracellular to periplasm) (FRUtex)
   D-Fructose [extracellular space] ⇌ D-Fructose [periplasm]
   Genes: k141_117_25 or k141_140_68 or k141_17_21 or k141_218_1 or k141_261_20

109. L-fucose transport via diffusion (extracellular to periplasm) (FUCtex)
   L-Fucose [extracellular space] ⇌ L-Fucose [periplasm]
   Genes: k141_117_25 or k141_140_68 or k141_17_21 or k141_218_1 or k141_261_20

110. Fumarate transport via diffusion (extracellular to periplasm) (FUMtex)
   Fumarate [extracellular space] ⇌ Fumarate [periplasm]
   Genes: k141_117_25 or k141_140_68 or k141_17_21 or k141_218_1 or k141_261_20

111. Fusidic acid transport via diffusion (extracellular to periplasm) (FUSAtex)
   Fusidic acid [extracellular space] ⇌ Fusidic acid [periplasm]
   Genes: k141_117_25 or k141_17_21 or k141_218_1 or k141_261_20

112. D-glucose 1-phosphate transport via diffusion (G1Ptex)
   D-Glucose 1-phosphate [extracellular space] ⇌ D-Glucose 1-phosphate [periplasm]
   Genes: k141_117_25 or k141_140_68 or k141_17_21 or k141_218_1 or k141_261_20

113. Glycero-3-phosphocholine transport via diffusion (extracellular to periplasm) (G3PCtex)
   Sn-Glycero-3-phosphocholine [extracellular space] ⇌ Sn-Glycero-3-phosphocholine [periplasm]
   Genes: k141_117_25 or k141_140_68 or k141_17_21 or k141_218_1 or k141_261_20

114. Glycero-3-phosphoethanolamine transport via diffusion (extracellular to periplasm) (G3PEtex)
   Sn-Glycero-3-phosphoethanolamine [extracellular space] ⇌ Sn-Glycero-3-phosphoethanolamine [periplasm]
   Genes: k141_117_25 or k141_140_68 or k141_17_21 or k141_218_1 or k141_261_20

115. Glycerophoglycerol transport via diffusion (extracellular to periplasm) (G3PGtex)
   Glycerophosphoglycerol [extracellular space] ⇌ Glycerophosphoglycerol [periplasm]
   Genes: k141_117_25 or k141_140_68 or k141_17_21 or k141_218_1 or k141_261_20

116. Glycero-3-phospho-1-inositol transport via diffusion (extracellular to periplasm) (G3PItex)
   Sn-Glycero-3-phospho-1-inositol [extracellular space] ⇌ Sn-Glycero-3-phospho-1-inositol [periplasm]
   Genes: k141_117_25 or k141_140_68 or k141_17_21 or k141_218_1 or k141_261_20

117. Glycerophosphserine transport via diffusion (extracellular to periplasm) (G3PStex)
   Glycerophosphoserine [extracellular space] ⇌ Glycerophosphoserine [periplasm]
   Genes: k141_117_25 or k141_140_68 or k141_17_21 or k141_218_1 or k141_261_20

118. Glucose 6-phosphate transport via diffusion (extracellular to periplasm) (G6Ptex)
   D-Glucose 6-phosphate [extracellular space] ⇌ D-Glucose 6-phosphate [periplasm]
   Genes: k141_117_25 or k141_140_68 or k141_17_21 or k141_218_1 or k141_261_20

119. D-galactose 1-phosphate transport via diffusion (extracellular to periplasm) (GAL1Ptex)
   Alpha-D-Galactose 1-phosphate [extracellular space] ⇌ Alpha-D-Galactose 1-phosphate [periplasm]
   Genes: k141_117_25 or k141_140_68 or k141_17_21 or k141_218_1 or k141_261_20

120. D Galactosamine transport transport via diffusion extracellular to periplasm (GALAMtex)
   D Galactosamine C6H13NO5 [extracellular space] ⇌ D Galactosamine C6H13NO5 [periplasm]
   Genes: k141_117_25 or k141_17_21 or k141_218_1 or k141_261_20

121. Beta D-galactose transport via diffusion (extracellular to periplasm) (GALBDtex)
   Beta D-Galactose [extracellular space] ⇌ Beta D-Galactose [periplasm]
   Genes: k141_117_25 or k141_140_68 or k141_17_21 or k141_218_1 or k141_261_20

122. L-galactonate transport via diffusion (extracellular to periplasm) (GALCTNLtex)
   L-Galactonate [extracellular space] ⇌ L-Galactonate [periplasm]
   Genes: k141_117_25 or k141_140_68 or k141_17_21 or k141_218_1 or k141_261_20

123. D-galactonate transport via diffusion (extracellular to periplasm) (GALCTNtex)
   D-Galactonate [extracellular space] ⇌ D-Galactonate [periplasm]
   Genes: k141_117_25 or k141_140_68 or k141_17_21 or k141_218_1 or k141_261_20

124. D-galactarte transport via diffusion (extracellular to periplasm) (GALCTtex)
   D-Galactarate [extracellular space] ⇌ D-Galactarate [periplasm]
   Genes: k141_117_25 or k141_140_68 or k141_17_21 or k141_218_1 or k141_261_20

125. Galactitol transport via diffusion (extracellular to periplasm) (GALTtex)
   Galactitol [extracellular space] ⇌ Galactitol [periplasm]
   Genes: k141_117_25 or k141_140_68 or k141_17_21 or k141_218_1 or k141_261_20

126. D-galacturonate transport via diffusion (extracellular to periplasm) (GALURtex)
   D-Galacturonate [extracellular space] ⇌ D-Galacturonate [periplasm]
   Genes: k141_117_25 or k141_140_68 or k141_17_21 or k141_218_1 or k141_261_20

127. D-galactose transport via diffusion (extracellular to periplasm) (GALtex)
   D-Galactose [extracellular space] ⇌ D-Galactose [periplasm]
   Genes: k141_117_25 or k141_140_68 or k141_17_21 or k141_218_1 or k141_261_20

128. D-glucosamine 6-phosphate transport via diffusion (extracellular to periplasm) (GAMAN6Ptex)
   D-Glucosamine 6-phosphate [extracellular space] ⇌ D-Glucosamine 6-phosphate [periplasm]
   Genes: k141_117_25 or k141_140_68 or k141_17_21 or k141_218_1 or k141_261_20

129. D-glucosamine transport via diffusion (extracellular to periplasm) (GAMtex)
   D-Glucosamine [extracellular space] ⇌ D-Glucosamine [periplasm]
   Genes: k141_117_25 or k141_140_68 or k141_17_21 or k141_218_1 or k141_261_20

130. Gamma-butyrobetaine transport via diffusion (extracellular to periplasm) (GBBTNtex)
   Gamma-butyrobetaine [extracellular space] ⇌ Gamma-butyrobetaine [periplasm]
   Genes: k141_117_25 or k141_17_21 or k141_218_1 or k141_261_20

131. GDP transport via diffusion (extracellular to periplasm) (GDPtex)
   GDP [extracellular space] ⇌ GDP [periplasm]
   Genes: k141_117_25 or k141_140_68 or k141_17_21 or k141_218_1 or k141_261_20

132. D-gluconate transport via diffusion (extracellular to periplasm) (GLCNtex)
   D-Gluconate [extracellular space] ⇌ D-Gluconate [periplasm]
   Genes: k141_117_25 or k141_140_68 or k141_17_21 or k141_218_1 or k141_261_20

133. D-glucarate transport via diffusion (extracellular to periplasm) (GLCRtex)
   D-Glucarate [extracellular space] ⇌ D-Glucarate [periplasm]
   Genes: k141_117_25 or k141_140_68 or k141_17_21 or k141_218_1 or k141_261_20

134. D-glucuronate 1-phosphate transport via diffusion (extracellular to periplasm) (GLCUR1Ptex)
   D-Glucuronate 1-phosphate [extracellular space] ⇌ D-Glucuronate 1-phosphate [periplasm]
   Genes: k141_117_25 or k141_140_68 or k141_17_21 or k141_218_1 or k141_261_20

135. D-glucuronat transport via diffusion (extracellular to periplasm) (GLCURtex)
   D-Glucuronate [extracellular space] ⇌ D-Glucuronate [periplasm]
   Genes: k141_117_25 or k141_140_68 or k141_17_21 or k141_218_1 or k141_261_20

136. Glucose transport via diffusion (extracellular to periplasm) (GLCtex)
   D-Glucose [extracellular space] ⇌ D-Glucose [periplasm]
   Genes: k141_117_25 or k141_17_21 or k141_218_1 or k141_261_20

137. L-glutamine transport via diffusion (extracellular to periplasm) (GLNtex)
   L-Glutamine [extracellular space] ⇌ L-Glutamine [periplasm]
   Genes: k141_117_25 or k141_140_68 or k141_17_21 or k141_218_1 or k141_261_20

138. L-glutamate transport via diffusion (extracellular to periplasm) (GLUtex)
   L-Glutamate [extracellular space] ⇌ L-Glutamate [periplasm]
   Genes: k141_117_25 or k141_140_68 or k141_17_21 or k141_218_1 or k141_261_20

139. Glyceraldehyde transport via diffusion (extracellular to periplasm) (GLYALDtex)
   D-Glyceraldehyde [extracellular space] ⇌ D-Glyceraldehyde [periplasm]
   Genes: k141_117_25 or k141_140_68 or k141_17_21 or k141_218_1 or k141_261_20